Nucleotide interconversion in Acinetobacter baumannii AB TG27335
Subsystem of AGORA2 Acinetobacter baumannii AB TG27335, a genome-scale metabolic model of Acinetobacter baumannii AB TG27335, version 2.01. It holds 56 reactions and 35 genes.

- AMP + ATP <=> 2 ADP in the cytosol. Adenylate Kinase (EC 2.7.4.3), encoded by 1221286.3.3519_17.peg. Rhea 12976; KEGG R00127; MetaNetX MNXR95450.
- AMP + triphosphate(5-) <=> ADP + Diphosphate in the cytosol. adenylate kinase (Inorganic triphosphate) (EC 2.7.4.3), encoded by B783_RS0118355. MetaNetX MNXR480.
- AMP + GTP <=> ADP + GDP in the cytosol. Adentylate Kinase (GTP) (EC 2.7.4.10, 2.7.4.4), encoded by 1221286.3.3519_17.peg. MetaNetX MNXR95452.
- ATP => 3,5-cyclic AMP(1-) + Diphosphate in the cytosol. Adenylate Cyclase (EC 4.6.1.1), encoded by (B783_RS0109040 or B783_RS0110305) or (B783_RS0109040 or B783_RS0110305). Rhea 15392; KEGG R00089; MetaNetX MNXR95444.
- ADPribose + H2O => AMP + 2 H+ + alpha-D-Ribose 5-phosphate in the cytosol. ADPribose Diphosphatase (EC 3.6.1.13), encoded by B783_RS0101540 or B783_RS0118590. MetaNetX MNXR95480.
- L-aspartate + GTP + IMP => N6-(1,2-Dicarboxyethyl)-AMP + GDP + 2 H+ + phosphate in the cytosol. Adenylosuccinate Synthase (EC 6.3.4.4), encoded by 1221286.3.1845.peg. Rhea 15756; KEGG R01135; MetaNetX MNXR95495.
- P(1),P(4)-bis(5-adenosyl) tetraphosphate(4-) + H2O => 2 ADP + 2 H+ in the cytosol. Ap4A hydrolase (EC 3.6.1.41), encoded by B783_RS0104660. MetaNetX MNXR734.
- H2O + adenosine 3,5-bismonophosphate(4-) => AMP + phosphate in the cytosol. 3, 5-Bisphosphate Nucleotidase (EC 3.1.3.7, 3.1.3.97), encoded by B783_RS0108990. Rhea 10043; KEGG R00188; MetaNetX MNXR96321.
- ATP + CMP <=> ADP + CDP in the cytosol. Cytidylate Kinase (CMP) (EC 2.7.4.14, 2.7.4.25), encoded by B783_RS0108865. Rhea 11603; KEGG R00512; MetaNetX MNXR97047.
- AMP + CTP <=> ADP + CDP in the cytosol. adenylate kinase (CTP), encoded by 1221286.3.3519_17.peg.
- ATP + CDP <=> ADP + CTP in the cytosol. Nucleoside-Diphosphate Kinase (ATP:CDP) (EC 2.7.4.6), encoded by B783_RS0104075. Rhea 25240; KEGG R00570; MetaNetX MNXR101936.
- CTP + H2O + H+ => Ammonium + UTP in the cytosol. dCTP deaminase (EC 3.5.4.13), encoded by B783_RS0100305. MetaNetX MNXR82167.
- ATP + Ammonium + UTP => ADP + CTP + 2 H+ + phosphate in the cytosol. CTP Synthase (NH3) (EC 6.3.4.2), encoded by B783_RS0119135. Rhea 16600; KEGG R00571; MetaNetX MNXR96944.
- ATP + UDP <=> ADP + UTP in the cytosol. Nucleoside-Diphosphate Kinase (ATP:UDP) (EC 2.7.4.6), encoded by 1221286.3.759_16.peg. Rhea 25101; KEGG R00156; MetaNetX MNXR101935.
- AMP + UTP <=> ADP + UDP in the cytosol. Uridine triphosphate:AMP phosphotransferase (EC 2.7.4.10), encoded by 1221286.3.3519_17.peg. MetaNetX MNXR73615.
- CDP + Reduced thioredoxin => dCDP + H2O + Oxidized thioredoxin in the cytosol. Ribonucleoside-Diphosphate Reductase (CDP) (EC 1.17.4.1), encoded by (B783_RS0100095 or B783_RS0101965) or (B783_RS0100105 or B783_RS0101970). KEGG R02024; MetaNetX MNXR104064.
- AMP + dCTP <=> ADP + dCDP in the cytosol. adenylate kinase (dCTP), encoded by 1221286.3.3519_17.peg.
- ATP + dCMP <=> ADP + dCDP in the cytosol. Cytidylate Kinase (dCMP) (EC 2.7.4.13, 2.7.4.14, 2.7.4.25), encoded by B783_RS0108865. Rhea 25097; KEGG R01665; MetaNetX MNXR97053.
- ATP + dCDP <=> ADP + dCTP in the cytosol. Nucleoside-Diphosphate Kinase (ATP:dCDP) (EC 2.7.4.6), encoded by B783_RS0104075. Rhea 27681; KEGG R02326; MetaNetX MNXR101939.
- dCTP + H2O + H+ => dUTP + Ammonium in the cytosol. dCTP deaminase (EC 3.5.4.13), encoded by B783_RS0100305. Rhea 22683; KEGG R02325; MetaNetX MNXR97201.
- AMP + dUTP <=> ADP + dUDP in the cytosol. adenylate kinase (dUTP), encoded by 1221286.3.3519_17.peg.
- ATP + dUDP <=> ADP + dUTP in the cytosol. Nucleoside-Diphosphate Kinase (ATP:dUDP) (EC 2.7.4.6), encoded by B783_RS0104075. Rhea 28585; KEGG R02331; MetaNetX MNXR101938.
- ATP + dGMP <=> ADP + dGDP in the cytosol. Deoxyguanylate Kinase (dGMP:ATP) (EC 2.7.4.12, 2.7.4.13, 2.7.4.8), encoded by B783_RS0108310 or B783_RS0102110. Rhea 12700; KEGG R02090; MetaNetX MNXR97320.
- AMP + dGTP <=> ADP + dGDP in the cytosol. adenylate kinase (dGTP), encoded by 1221286.3.3519_17.peg.
- ATP + dGDP <=> ADP + dGTP in the cytosol. Nucleoside-Diphosphate Kinase (ATP:dGDP) (EC 2.7.4.6), encoded by B783_RS0104075. Rhea 27693; KEGG R01857; MetaNetX MNXR96118.
- Deoxyuridine + phosphate <=> 2-Deoxy-D-ribose 1-phosphate + uracil in the cytosol. Deoxyuridine Phosphorylase (EC 2.4.2.1, 2.4.2.2, 2.4.2.3, 2.4.2.4), encoded by B783_RS0113705. Rhea 22827; KEGG R02484; MetaNetX MNXR97818.
- H2O + Hypoxanthine + NAD+ => H+ + NADH + Xanthine in the cytosol. hypoxanthine dehydrogenase (EC 1.17.1.4), encoded by B783_RS0100760 or B783_RS0100755 or B783_RS0100755. Rhea 24673; KEGG R01768; MetaNetX MNXR100747.
- phosphate + xanthosine <=> alpha-D-Ribose 1-phosphate + Xanthine in the cytosol. Purine-Nucleoside Phosphorylase (Xanthosine) (EC 2.4.2.-, 2.4.2.1), encoded by B783_RS0113705. Rhea 27641; KEGG R02297; MetaNetX MNXR103349.
- Adenosine + phosphate <=> Adenine + alpha-D-Ribose 1-phosphate in the cytosol. Purine-Nucleoside Phosphorylase (Adenosine) (EC 2.4.2.1), encoded by B783_RS0113705. Rhea 27645; KEGG R01561; MetaNetX MNXR103343.
- H2O + IMP + NAD+ => H+ + NADH + Xanthosine 5-phosphate in the cytosol. IMP Dehydrogenase (EC 1.1.1.205), encoded by 1221286.3.2856_19.peg. Rhea 11711; KEGG R01130; MetaNetX MNXR100830.
- ATP + L-glutamine + H2O + Xanthosine 5-phosphate => AMP + L-glutamate + GMP + 2 H+ + Diphosphate in the cytosol. GMP Synthase (EC 6.3.5.2), encoded by 1221286.3.1413_17.peg. Rhea 11683; KEGG R01231; MetaNetX MNXR100384.
- ATP + GMP <=> ADP + GDP in the cytosol. Guanylate Kinase (GMP:ATP) (EC 2.7.4.8), encoded by B783_RS0108310 or B783_RS0102110. Rhea 20783; KEGG R00332; MetaNetX MNXR100144.
- dATP + GMP <=> dADP + GDP in the cytosol. guanylate kinase (GMPdATP) (EC 2.7.4.8), encoded by B783_RS0102110 or B783_RS0108310. MetaNetX MNXR69139.
- AMP + dATP <=> ADP + dADP in the cytosol. adenylate kinase (dATP), encoded by 1221286.3.3519_17.peg.
- ATP + dADP <=> ADP + dATP in the cytosol. Nucleoside-Diphosphate Kinase (ATP:dADP) (EC 2.7.4.6), encoded by B783_RS0104075. Rhea 27677; KEGG R01137; MetaNetX MNXR101940.
- ATP + dAMP(2-) <=> ADP + dADP in the cytosol. ATP:AMP Phosphotransferase Ec:2.7.4.11, encoded by B783_RS0118355. MetaNetX MNXR68634.
- GMP + H2O => Guanosine + phosphate in the cytosol. 5-Nucleotidase (GMP) (EC 3.1.3.5), encoded by B783_RS0114045. Rhea 27717; KEGG R01227; MetaNetX MNXR100381.
- H2O + Xanthosine 5-phosphate => phosphate + xanthosine in the cytosol. 5-Nucleotidase (XMP) (EC 3.1.3.5), encoded by B783_RS0114045. Rhea 28533; KEGG R02719; MetaNetX MNXR102029.
- ATP + GDP <=> ADP + GTP in the cytosol. Nucleoside-Diphosphate Kinase (ATP:GDP) (EC 2.7.4.6), encoded by B783_RS0104075. Rhea 27689; KEGG R00330; MetaNetX MNXR96119.
- dAMP(2-) + H2O => 2-deoxyadenosine + phosphate in the cytosol. 5-Nucleotidase (dAMP) (EC 3.1.3.5, 3.1.3.89), encoded by B783_RS0114045. Rhea 29374; KEGG R02088; MetaNetX MNXR102036.
- 2-deoxyadenosine + H2O + H+ => Deoxyinosine + Ammonium in the cytosol. Deoxyadenosine Deaminase (EC 3.5.4.4), encoded by B783_RS0109700 or B783_RS0106705. Rhea 28193; KEGG R02556; MetaNetX MNXR97076.
- AMP + H2O => Adenosine + phosphate in the cytosol. 5-Nucleotidase (AMP) (EC 3.1.3.5), encoded by B783_RS0114045. Rhea 29378; KEGG R00183; MetaNetX MNXR102037.
- dGMP + H2O => Deoxyguanosine + phosphate in the cytosol. 5-Nucleotidase (dGMP) (EC 3.1.3.5, 3.1.3.89), encoded by B783_RS0114045. Rhea 29382; KEGG R01968; MetaNetX MNXR102038.
- H2O + Guanosine 3,5-bis(diphosphate) => GDP + Diphosphate in the cytosol. guanosine-3,5-bis(diphosphate) 3-diphosphatase (EC 3.1.7.2), encoded by B783_RS0108300 or B783_RS0105485. MetaNetX MNXR69771.
- ADP + Reduced thioredoxin => dADP + H2O + Oxidized thioredoxin in the cytosol. Ribonucleoside-Diphosphate Reductase (ADP) (EC 1.17.4.1), encoded by (B783_RS0100095 or B783_RS0101965) or (B783_RS0101970 or B783_RS0100105). KEGG R02017; MetaNetX MNXR104060.
- GDP + Reduced thioredoxin => dGDP + H2O + Oxidized thioredoxin in the cytosol. Ribonucleoside-Diphosphate Reductase (GDP) (EC 1.17.4.1), encoded by (B783_RS0100095 or B783_RS0101965) or (B783_RS0101970 or B783_RS0100105). KEGG R02019; MetaNetX MNXR104062.
- Reduced thioredoxin + UDP => dUDP + H2O + Oxidized thioredoxin in the cytosol. Ribonucleoside-Diphosphate Reductase (UDP) (EC 1.17.4.1), encoded by (B783_RS0100095 or B783_RS0101965) or (B783_RS0101970 or B783_RS0100105). KEGG R02018; MetaNetX MNXR104066.
- ATP + H+ + sulfate => 5-adenylyl sulfate(2-) + Diphosphate in the cytosol. Sulfate Adenylyltransferase (EC 2.7.7.4), encoded by 1221286.3.3496_10.peg or 1221286.3.3497_9.peg. KEGG R00529; MetaNetX MNXR104240.
- 5-adenylyl sulfate(2-) + ATP => ADP + H+ + Phosphoadenosine phosphosulfate in the cytosol. Adenylyl-Sulfate Kinase (EC 2.7.1.25), encoded by 1221286.3.3497_9.peg. Rhea 24155; KEGG R00509; MetaNetX MNXR95159.
- dUMP + 5,10-Methylenetetrahydrofolate => 7,8-Dihydrofolate + dTMP in the cytosol. Thymidylate Synthase (EC 2.1.1.45), encoded by 1221286.3.719_20.peg. KEGG R02101; MetaNetX MNXR104889.
- ATP + dTMP => ADP + dTDP in the cytosol. DTMP Kinase (EC 2.7.4.12, 2.7.4.13, 2.7.4.9), encoded by B783_RS0110605 or B783_RS0105110. Rhea 13520; KEGG R02094; MetaNetX MNXR97804.
- AMP + dTTP <=> ADP + dTDP in the cytosol. adenylate kinase (dTTP), encoded by 1221286.3.3519_17.peg.
- ATP + dTDP <=> ADP + dTTP in the cytosol. Nucleoside-Diphosphate Kinase (ATP:dTDP) (EC 2.7.4.6), encoded by B783_RS0104075. Rhea 27685; KEGG R02093; MetaNetX MNXR101937.
- ATP + UMP <=> ADP + UDP in the cytosol. UMP Kinase (EC 2.7.4.14, 2.7.4.22, 2.7.4.4), no gene assigned. KEGG R00158; MetaNetX MNXR105118.
- Cytidine + ITP(3-) => CMP + H+ + IDP(3-) in the cytosol. ITPcytidine 5-phosphotransferase (EC 2.7.4.14), encoded by B783_RS0108865. MetaNetX MNXR73711.
- ATP + IDP(3-) <=> ADP + ITP(3-) in the cytosol. Nucleoside-Diphosphate Kinase (ATP:IDP) (EC 2.7.4.6), encoded by B783_RS0104075. Rhea 30350; KEGG R00722; MetaNetX MNXR101941.